One subsystem of NT5026 (franciscozorrilla/melanie_screen_GEMs), a genome-scale metabolic model of an organism or community that the file does not name: 131 reactions and 230 genes.
The model file names no subsystems; reactions are grouped by the subsystem or pathway that their identifiers have in BiGG, VMH, KEGG or MetaCyc, so a group may be only a fragment of its pathway.

- H+ [extracellular space] + 2 Hydroxymethyl phenol [extracellular space] ⇌ H+ [cytosol] + 2 Hydroxymethyl phenol [cytosol]. 2  hydroxymethyl phenol transport inout via proton symport, no gene assigned.
- H+ [extracellular space] + 2-Phosphoglycolate [extracellular space] ⇌ 2-Phosphoglycolate [cytosol] + H+ [cytosol]. 2 Phosphoglycolate transport inout via proton symport, no gene assigned.
- L Arabinitol [extracellular space] ⇌ L Arabinitol [cytosol]. L arabinitol transport via passive diffusion, no gene assigned.
- Phosphoenolpyruvate [cytosol] + N-Acetyl-D-glucosamine [extracellular space] → N-Acetyl-D-glucosamine 6-phosphate [cytosol] + Pyruvate [cytosol]. N-Acetyl-D-glucosamine transport via PEP:Pyr PTS, encoded by NZ_CP022464_2_3302 or (NZ_CP022464_2_3307 and NZ_CP022464_2_3516).
- ATP [cytosol] + H2O [cytosol] + L-Alanine [extracellular space] → ADP [cytosol] + L-Alanine [cytosol] + H+ [cytosol] + Phosphate [cytosol]. L-alanine transport via ABC system, encoded by (NZ_CP022464_2_1536 and NZ_CP022464_2_1538 and NZ_CP022464_2_1539 and NZ_CP022464_2_1587) or (NZ_CP022464_2_1309 and NZ_CP022464_2_1310 and NZ_CP022464_2_1311 and NZ_CP022464_2_2722 and NZ_CP022464_2_2723).
- ATP [cytosol] + H2O [cytosol] + L-Arabinose [extracellular space] → ADP [cytosol] + L-Arabinose [cytosol] + H+ [cytosol] + Phosphate [cytosol]. L-arabinose transport via ABC system (EC 3.6.3.17), encoded by NZ_CP022464_2_4001 or (NZ_CP022464_2_2150 and NZ_CP022464_2_792) or (NZ_CP022464_2_1075 and NZ_CP022464_2_2005 and NZ_CP022464_2_642).
- L-Arabinose [extracellular space] + H+ [extracellular space] ⇌ L-Arabinose [cytosol] + H+ [cytosol]. L-arabinose transport via proton symport, encoded by NZ_CP022464_2_4516.
- Phosphoenolpyruvate [cytosol] + Arbutin [extracellular space] → Arbutin 6-phosphate [cytosol] + Pyruvate [cytosol]. Arbutin transport via PEPPyr PTS, encoded by NZ_CP022464_2_2030 and NZ_CP022464_2_3307 and NZ_CP022464_2_3516.
- ATP [cytosol] + H2O [cytosol] + L-Aspartate [extracellular space] → ADP [cytosol] + L-Aspartate [cytosol] + H+ [cytosol] + Phosphate [cytosol]. L-aspartate transport via ABC system (EC 3.6.3.21), encoded by NZ_CP022464_2_4366.
- L-Aspartate [extracellular space] + H+ [extracellular space] ⇌ L-Aspartate [cytosol] + H+ [cytosol]. L aspartate reversible transport via proton symport, encoded by NZ_CP022464_2_1007.
- ATP [cytosol] + Calcium [cytosol] + H2O [cytosol] → ADP [cytosol] + H+ [cytosol] + Phosphate [cytosol] + Calcium [extracellular space]. Calcium efflux  via ABC system (EC 3.6.3, 3.6.3.8), encoded by NZ_CP022464_2_468.
- ATP [cytosol] + Cadmium [cytosol] + H2O [cytosol] → ADP [cytosol] + H+ [cytosol] + Phosphate [cytosol] + Cadmium [extracellular space]. Cadmium transport out via ABC system (EC 3.6.3.46), encoded by NZ_CP022464_2_141 or NZ_CP022464_2_5638.
- Phosphoenolpyruvate [cytosol] + Cellobiose [extracellular space] → Pyruvate [periplasm] + 6pgg c [cytosol]. Cellobiose transport via PEP:Pyr PTS, encoded by NZ_CP022464_2_2960 or NZ_CP022464_2_4396.
- ATP [cytosol] + H2O [cytosol] + Choline [extracellular space] → ADP [cytosol] + Choline [cytosol] + H+ [cytosol] + Phosphate [cytosol]. Choline transport via ABC system, encoded by NZ_CP022464_2_3280 or NZ_CP022464_2_3414.
- ATP [cytosol] + H2O [cytosol] + Co2+ [extracellular space] → ADP [cytosol] + Co2+ [cytosol] + H+ [cytosol] + Phosphate [cytosol]. Cobalt transport via ABC system, encoded by NZ_CP022464_2_1775 or NZ_CP022464_2_5058 or (NZ_CP022464_2_5056 and NZ_CP022464_2_5057 and NZ_CP022464_2_5058).
- H+ [extracellular space] + Chromate [cytosol] → H+ [cytosol] + Chromate [extracellular space]. Chromate transport out via proton antiport, encoded by NZ_CP022464_2_693.
- Cytosine [extracellular space] + H+ [extracellular space] → Cytosine [cytosol] + H+ [cytosol]. Cytosine transport in via proton symport, encoded by NZ_CP022464_2_1283.
- ATP [cytosol] + Cu2+ [cytosol] + H2O [cytosol] → ADP [cytosol] + H+ [cytosol] + Phosphate [cytosol] + Cu2+ [extracellular space]. Copper export via ATPase (EC 3.6.3.4), encoded by NZ_CP022464_2_3126.
- Cytidine [extracellular space] + H+ [extracellular space] → Cytidine [cytosol] + H+ [cytosol]. Cytidine transport in via proton symport, encoded by NZ_CP022464_2_1270.
- D-Alanine [extracellular space] + H+ [extracellular space] ⇌ D-Alanine [cytosol] + H+ [cytosol]. D-alanine transport via proton symport, encoded by NZ_CP022464_2_2221 or NZ_CP022464_2_3732 or NZ_CP022464_2_505.
- Dodecanoate (n-C12:0) [periplasm] + H+ [periplasm] → Dodecanoate (n-C12:0) [cytosol] + H+ [cytosol]. Dodecanoate transport via proton symport, no gene assigned.
- H+ [extracellular space] + Dextrin [extracellular space] → H+ [cytosol] + Dextrin [cytosol]. Dextrin transport in via proton symport, no gene assigned.
- ATP [cytosol] + H2O [cytosol] + Cys-Gly [extracellular space] → ADP [cytosol] + Cys-Gly [cytosol] + H+ [cytosol] + Phosphate [cytosol]. Dipeptide transport via ABC system  cgly, encoded by NZ_CP022464_2_3534 and NZ_CP022464_2_965 and NZ_CP022464_2_966 and NZ_CP022464_2_967.
- H+ [extracellular space] + D-Serine [extracellular space] ⇌ H+ [cytosol] + D-Serine [cytosol]. D-serine transport via proton symport, encoded by NZ_CP022464_2_3732.
- ATP [cytosol] + H2O [cytosol] + Fe2+ [extracellular space] → ADP [cytosol] + Fe2+ [cytosol] + H+ [cytosol] + Phosphate [cytosol]. Iron (II) transport via ABC system, encoded by NZ_CP022464_2_2184 or NZ_CP022464_2_4914 or (NZ_CP022464_2_1570 and NZ_CP022464_2_54) or (NZ_CP022464_2_4920 and NZ_CP022464_2_4921).
- ATP [cytosol] + H2O [cytosol] + Fe3+ [extracellular space] → ADP [cytosol] + Fe3+ [cytosol] + H+ [cytosol] + Phosphate [cytosol]. Iron (III) transport via ABC system (EC 3.6.3.30), encoded by NZ_CP022464_2_1846 or NZ_CP022464_2_2606 or NZ_CP022464_2_351 or NZ_CP022464_2_353 or NZ_CP022464_2_4914 or (NZ_CP022464_2_1846 and NZ_CP022464_2_351) or (NZ_CP022464_2_1846 and NZ_CP022464_2_353) or (NZ_CP022464_2_351 and NZ_CP022464_2_353) or (NZ_CP022464_2_1846 and NZ_CP022464_2_351 and NZ_CP022464_2_353).
- ATP [cytosol] + H2O [cytosol] + 2 Citrate [extracellular space] + Fe3+ [extracellular space] → ADP [cytosol] + 2 Citrate [cytosol] + Fe3+ [cytosol] + H+ [cytosol] + Phosphate [cytosol]. Iron  III  dicitrate transport via ABC system, encoded by NZ_CP022464_2_1847 or NZ_CP022464_2_1945.
- Phosphoenolpyruvate [cytosol] + D-Fructose [extracellular space] → D-Fructose 1-phosphate [cytosol] + Pyruvate [cytosol]. D-fructose transport via PEP:Pyr PTS, encoded by NZ_CP022464_2_1363 or NZ_CP022464_2_4328 or (NZ_CP022464_2_2067 and NZ_CP022464_2_2068) or (NZ_CP022464_2_1363 and NZ_CP022464_2_3307 and NZ_CP022464_2_3516) or (NZ_CP022464_2_1159 and NZ_CP022464_2_3307 and NZ_CP022464_2_3516 and NZ_CP022464_2_952).
- Fumarate [extracellular space] + H+ [extracellular space] ⇌ Fumarate [cytosol] + H+ [cytosol]. Fumarate reversible transport via symport, encoded by NZ_CP022464_2_3541 or NZ_CP022464_2_3664.
- ATP [cytosol] + H2O [cytosol] + D-Galactose [extracellular space] → ADP [cytosol] + D-Galactose [cytosol] + H+ [cytosol] + Phosphate [cytosol]. D-galactose transport via ABC system (EC 3.6.3.17), encoded by NZ_CP022464_2_2511 or (NZ_CP022464_2_2760 and NZ_CP022464_2_3659) or (NZ_CP022464_2_2511 and NZ_CP022464_2_3068 and NZ_CP022464_2_3069).
- ATP [cytosol] + H2O [cytosol] + Galactomannan(n=4 repeat units mannose, alpha-1,4 man) [extracellular space] → ADP [cytosol] + H+ [cytosol] + Phosphate [cytosol] + Galactomannan(n=4 repeat units mannose, alpha-1,4 man) [cytosol]. Galactomannan transport via ABC system, encoded by NZ_CP022464_2_2164 and NZ_CP022464_2_626 and NZ_CP022464_2_968.
- ATP [cytosol] + H2O [cytosol] + Galactomannan(n=6 repeat units mannose, alpha-1,4 man) [extracellular space] → ADP [cytosol] + H+ [cytosol] + Phosphate [cytosol] + Galactomannan(n=6 repeat units mannose, alpha-1,4 man) [cytosol]. Galactomannan transport via ABC system, encoded by NZ_CP022464_2_2164 and NZ_CP022464_2_626 and NZ_CP022464_2_968.
- Phosphoenolpyruvate [cytosol] + Galactitol [extracellular space] → Galactitol 1-phosphate [cytosol] + Pyruvate [cytosol]. Galactitol transport via PEP:Pyr PTS, encoded by NZ_CP022464_2_4325 or (NZ_CP022464_2_4324 and NZ_CP022464_2_4325 and NZ_CP022464_2_4326).
- Phosphoenolpyruvate [cytosol] + D-Glucosamine [extracellular space] → D-Glucosamine 6-phosphate [cytosol] + Pyruvate [cytosol]. D-glucosamine transport via PEP:Pyr PTS, encoded by (NZ_CP022464_2_1159 and NZ_CP022464_2_952) or (NZ_CP022464_2_3307 and NZ_CP022464_2_3516).
- ATP [cytosol] + H2O [cytosol] + D-Glucose [extracellular space] → ADP [cytosol] + D-Glucose [cytosol] + H+ [cytosol] + Phosphate [cytosol]. D-glucose transport via ABC system (EC 3.6.3.17), encoded by (NZ_CP022464_2_2760 and NZ_CP022464_2_3659) or (NZ_CP022464_2_3659 and NZ_CP022464_2_453 and NZ_CP022464_2_913).
- ATP [cytosol] + H2O [cytosol] + Glucomannan (n=4 repeat units, glc beta-1,4 man) [extracellular space] → ADP [cytosol] + H+ [cytosol] + Phosphate [cytosol] + Glucomannan (n=4 repeat units, glc beta-1,4 man) [cytosol]. Glucomannan transport via ABC system, encoded by NZ_CP022464_2_2164 and NZ_CP022464_2_626 and NZ_CP022464_2_968.
- ATP [cytosol] + H2O [cytosol] + Glucomannan (n=6 repeat units, glc beta-1,4 man) [extracellular space] → ADP [cytosol] + H+ [cytosol] + Phosphate [cytosol] + Glucomannan (n=6 repeat units, glc beta-1,4 man) [cytosol]. Glucomannan transport via ABC system, encoded by NZ_CP022464_2_2164 and NZ_CP022464_2_626 and NZ_CP022464_2_968.
- H+ [extracellular space] + D Gluconate [extracellular space] → H+ [cytosol] + D Gluconate [cytosol]. D gluconate transport via proton symport, encoded by NZ_CP022464_2_2676.
- D-Gluconate [extracellular space] + H+ [extracellular space] ⇌ D-Gluconate [cytosol] + H+ [cytosol]. D-gluconate transport via proton symport, reversible, encoded by NZ_CP022464_2_1896 or NZ_CP022464_2_2676.
- Phosphoenolpyruvate [cytosol] + D-Glucose [extracellular space] → D-Glucose 6-phosphate [cytosol] + Pyruvate [cytosol]. D-glucose transport via PEP:Pyr PTS, encoded by (NZ_CP022464_2_1159 and NZ_CP022464_2_952) or (NZ_CP022464_2_1322 and NZ_CP022464_2_3304) or (NZ_CP022464_2_1322 and NZ_CP022464_2_3307 and NZ_CP022464_2_3516).
- ATP [cytosol] + H2O [cytosol] + L-Glutamine [extracellular space] → ADP [cytosol] + L-Glutamine [cytosol] + H+ [cytosol] + Phosphate [cytosol]. L-glutamine transport via ABC system (EC 3.6.3.21), encoded by NZ_CP022464_2_890 or (NZ_CP022464_2_4366 and NZ_CP022464_2_4368) or (NZ_CP022464_2_3089 and NZ_CP022464_2_4905 and NZ_CP022464_2_4906) or (NZ_CP022464_2_525 and NZ_CP022464_2_526 and NZ_CP022464_2_527).
- ATP [cytosol] + H2O [cytosol] + L-Glutamate [extracellular space] → ADP [cytosol] + L-Glutamate [cytosol] + H+ [cytosol] + Phosphate [cytosol]. L-glutamate transport via ABC system (EC 3.6.3.21), encoded by NZ_CP022464_2_4366 or (NZ_CP022464_2_3089 and NZ_CP022464_2_3090).
- L-Glutamate [extracellular space] + H+ [extracellular space] ⇌ L-Glutamate [cytosol] + H+ [cytosol]. L glutamate transport via proton symport  reversible, encoded by NZ_CP022464_2_1007 or NZ_CP022464_2_3620 or NZ_CP022464_2_5606.
- L-Glutamate [extracellular space] + Sodium [extracellular space] → L-Glutamate [cytosol] + Sodium [cytosol]. Na+/glutamate symport, encoded by NZ_CP022464_2_3620.
- Glycerol 3-phosphate [extracellular space] + H+ [extracellular space] → Glycerol 3-phosphate [cytosol] + H+ [cytosol]. Glycerol 3 phosphate transport in via proton symport, encoded by NZ_CP022464_2_4926.
- ATP [cytosol] + H2O [cytosol] + Glycine [periplasm] → ADP [cytosol] + Glycine [cytosol] + H+ [cytosol] + Phosphate [cytosol]. Glycine transport via ABC system, encoded by NZ_CP022464_2_3926 or NZ_CP022464_2_4366.
- ATP [cytosol] + H2O [cytosol] + Glycine betaine [extracellular space] → ADP [cytosol] + Glycine betaine [cytosol] + H+ [cytosol] + Phosphate [cytosol]. Glycine betaine transport via ABC system, encoded by NZ_CP022464_2_3280 or NZ_CP022464_2_3414.
- Glycine betaine [extracellular space] + H+ [extracellular space] ⇌ Glycine betaine [cytosol] + H+ [cytosol]. Glycine betaine transport via proton symport, reversible, encoded by NZ_CP022464_2_5364.
- ATP [cytosol] + H2O [cytosol] + Glycerol 3-phosphate [extracellular space] → ADP [cytosol] + Glycerol 3-phosphate [cytosol] + H+ [cytosol] + Phosphate [cytosol]. Sn-Glycerol 3-phosphate transport via ABC system (EC 3.6.3.20), encoded by (NZ_CP022464_2_3845 and NZ_CP022464_2_425) or (NZ_CP022464_2_1074 and NZ_CP022464_2_1488 and NZ_CP022464_2_2004) or (NZ_CP022464_2_426 and NZ_CP022464_2_428 and NZ_CP022464_2_4949) or (NZ_CP022464_2_2173 and NZ_CP022464_2_3792 and NZ_CP022464_2_452 and NZ_CP022464_2_884).
- Glycerol [extracellular space] → Glycerol [cytosol]. Glycerol transport via uniport (facilitated diffusion), encoded by NZ_CP022464_2_2054.
- H+ [periplasm] + Hexadecanoate (n-C16:0) [periplasm] → H+ [cytosol] + Hexadecanoate (n-C16:0) [cytosol]. Hexadecanoate transport via proton symport, no gene assigned.
- ATP [cytosol] + H2O [cytosol] + L-Histidine [extracellular space] → ADP [cytosol] + H+ [cytosol] + L-Histidine [cytosol] + Phosphate [cytosol]. L-histidine transport via ABC system (EC 3.6.3.21), encoded by NZ_CP022464_2_4465.
- H+ [extracellular space] + Hydroquinone [extracellular space] ⇌ H+ [cytosol] + Hydroquinone [cytosol]. Hydroquinone transport inout via proton symport, no gene assigned.
- ATP [cytosol] + H2O [cytosol] + L-Isoleucine [extracellular space] → ADP [cytosol] + H+ [cytosol] + L-Isoleucine [cytosol] + Phosphate [cytosol]. L-isoleucine transport via ABC system, encoded by (NZ_CP022464_2_1536 and NZ_CP022464_2_1538 and NZ_CP022464_2_1539 and NZ_CP022464_2_1587) or (NZ_CP022464_2_1309 and NZ_CP022464_2_1310 and NZ_CP022464_2_1311 and NZ_CP022464_2_2722 and NZ_CP022464_2_2723).
- H+ [extracellular space] + L-Isoleucine [extracellular space] ⇌ H+ [cytosol] + L-Isoleucine [cytosol]. L isoleucine reversible transport via proton symport, encoded by NZ_CP022464_2_1010 or NZ_CP022464_2_1392 or (NZ_CP022464_2_1391 and NZ_CP022464_2_1392).
- ATP [cytosol] + H2O [cytosol] + Myo-Inositol [extracellular space] → ADP [cytosol] + H+ [cytosol] + Myo-Inositol [cytosol] + Phosphate [cytosol]. Inositol transport in via ABC transport, encoded by NZ_CP022464_2_5108 and NZ_CP022464_2_930.
- H+ [extracellular space] + Myo-Inositol [extracellular space] ⇌ H+ [cytosol] + Myo-Inositol [cytosol]. Inositol transport in via proton symport, no gene assigned.
- ATP [cytosol] + H2O [cytosol] + Potassium [extracellular space] → ADP [cytosol] + H+ [cytosol] + Potassium [cytosol] + Phosphate [cytosol]. Potassium ABC transporter (EC 3.6.3.12), encoded by NZ_CP022464_2_5331 or (NZ_CP022464_2_5332 and NZ_CP022464_2_5333) or (NZ_CP022464_2_5331 and NZ_CP022464_2_5332 and NZ_CP022464_2_5333).
- Potassium [extracellular space] → Potassium [cytosol]. Potassium transport via uniport (facilitated diffusion), encoded by NZ_CP022464_2_5327.
- Phosphoenolpyruvate [cytosol] + Lactose [extracellular space] → Pyruvate [cytosol] + Lactose-6-phosphate [cytosol]. Lactose transport via PEP:Pyr PTS, encoded by NZ_CP022464_2_4397.
- ATP [cytosol] + H2O [cytosol] + Lactose [extracellular space] → ADP [cytosol] + H+ [cytosol] + Lactose [cytosol] + Phosphate [cytosol]. Lactose transport via ABC system (import), encoded by (NZ_CP022464_2_1488 and NZ_CP022464_2_426) or (NZ_CP022464_2_3242 and NZ_CP022464_2_3243 and NZ_CP022464_2_3244).
- ATP [cytosol] + H2O [cytosol] + L-Cysteate [extracellular space] → ADP [cytosol] + H+ [cytosol] + Phosphate [cytosol] + L-Cysteate [cytosol]. Cysteate transport via ABC system, encoded by NZ_CP022464_2_1974 and NZ_CP022464_2_4998.
- ATP [cytosol] + H2O [cytosol] + L-Leucine [extracellular space] → ADP [cytosol] + H+ [cytosol] + L-Leucine [cytosol] + Phosphate [cytosol]. L-leucine transport via ABC system, encoded by (NZ_CP022464_2_1536 and NZ_CP022464_2_1538 and NZ_CP022464_2_1539 and NZ_CP022464_2_1587) or (NZ_CP022464_2_1309 and NZ_CP022464_2_1310 and NZ_CP022464_2_1311 and NZ_CP022464_2_2722 and NZ_CP022464_2_2723).
- H+ [extracellular space] + L-Leucine [extracellular space] ⇌ H+ [cytosol] + L-Leucine [cytosol]. L leucine reversible transport via proton symport, encoded by NZ_CP022464_2_1010 or NZ_CP022464_2_1392 or (NZ_CP022464_2_1391 and NZ_CP022464_2_1392).
- ATP [cytosol] + H2O [cytosol] + Laminaribiose [extracellular space] → ADP [cytosol] + H+ [cytosol] + Phosphate [cytosol] + Laminaribiose [cytosol]. Laminoribiose transport via ABC-transporter, encoded by NZ_CP022464_2_2760 and NZ_CP022464_2_3659.
- L-Lactate [cytosol] + Sodium [cytosol] + 2 H+ [extracellular space] + L-Malate [extracellular space] → 2 H+ [cytosol] + L-Malate [cytosol] + L-Lactate [extracellular space] + Sodium [extracellular space]. Malate HNa lactate antiporter, encoded by NZ_CP022464_2_1090.
- H+ [extracellular space] + L-Malate [extracellular space] ⇌ H+ [cytosol] + L-Malate [cytosol]. L malate reversible transport via proton symport, encoded by NZ_CP022464_2_3541 or NZ_CP022464_2_3664.
- L-Malate [extracellular space] + Sodium [extracellular space] → L-Malate [periplasm] + Sodium [periplasm]. Na+/malate symporter, encoded by NZ_CP022464_2_3745.
- ATP [cytosol] + H2O [cytosol] + Maltose [extracellular space] → ADP [cytosol] + H+ [cytosol] + Maltose [cytosol] + Phosphate [cytosol]. Maltose transport via ABC system (EC 3.6.3.19), encoded by NZ_CP022464_2_2760 or (NZ_CP022464_2_2760 and NZ_CP022464_2_3659) or (NZ_CP022464_2_3659 and NZ_CP022464_2_3792) or (NZ_CP022464_2_5108 and NZ_CP022464_2_913) or (NZ_CP022464_2_1074 and NZ_CP022464_2_1367 and NZ_CP022464_2_5108) or (NZ_CP022464_2_3659 and NZ_CP022464_2_453 and NZ_CP022464_2_913) or (NZ_CP022464_2_570 and NZ_CP022464_2_821 and NZ_CP022464_2_865) or (NZ_CP022464_2_2173 and NZ_CP022464_2_3792 and NZ_CP022464_2_452 and NZ_CP022464_2_884).
- ATP [cytosol] + H2O [cytosol] + Maltoheptaose [extracellular space] → ADP [cytosol] + H+ [cytosol] + Maltoheptaose [cytosol] + Phosphate [cytosol]. MALTHPabc, encoded by NZ_CP022464_2_3659 and NZ_CP022464_2_453 and NZ_CP022464_2_913.
- ATP [cytosol] + H2O [cytosol] + Maltohexaose [extracellular space] → ADP [cytosol] + H+ [cytosol] + Maltohexaose [cytosol] + Phosphate [cytosol]. Maltohexaose transport via ABC system, encoded by NZ_CP022464_2_5108 and NZ_CP022464_2_913.
- Phosphoenolpyruvate [cytosol] + Maltose [extracellular space] → Maltose 6'-phosphate [cytosol] + Pyruvate [cytosol]. Maltose transport via PEP:Pyr PTS, encoded by NZ_CP022464_2_3307 and NZ_CP022464_2_3516.
- ATP [cytosol] + H2O [cytosol] + Maltotriose [extracellular space] → ADP [cytosol] + H+ [cytosol] + Maltotriose [cytosol] + Phosphate [cytosol]. Maltotriose transport via ABC system (EC 3.6.3), encoded by NZ_CP022464_2_2760 or (NZ_CP022464_2_2760 and NZ_CP022464_2_3659) or (NZ_CP022464_2_5108 and NZ_CP022464_2_913).
- Phosphoenolpyruvate [cytosol] + D-Mannose [extracellular space] → D-Mannose 6-phosphate [cytosol] + Pyruvate [cytosol]. D-mannose transport via PEP:Pyr PTS, encoded by NZ_CP022464_2_459 or (NZ_CP022464_2_1159 and NZ_CP022464_2_952) or (NZ_CP022464_2_3307 and NZ_CP022464_2_3516 and NZ_CP022464_2_460).
- ATP [cytosol] + H2O [cytosol] + Melibiose [extracellular space] → ADP [cytosol] + H+ [cytosol] + Melibiose [cytosol] + Phosphate [cytosol]. Melibiose transport via ABC system (import), encoded by NZ_CP022464_2_2760 and NZ_CP022464_2_3659.
- ATP [cytosol] + H2O [cytosol] + L-Methionine [extracellular space] → ADP [cytosol] + H+ [cytosol] + L-Methionine [cytosol] + Phosphate [cytosol]. L-methionine transport via ABC system, encoded by NZ_CP022464_2_1408 or (NZ_CP022464_2_2325 and NZ_CP022464_2_2326 and NZ_CP022464_2_2327).
- ATP [cytosol] + H2O [cytosol] + L Methionine S oxide [extracellular space] → ADP [cytosol] + H+ [cytosol] + Phosphate [cytosol] + L Methionine S oxide [cytosol]. L methionine S oxide transport via ABC system, encoded by NZ_CP022464_2_1408 or (NZ_CP022464_2_2325 and NZ_CP022464_2_2326 and NZ_CP022464_2_2327).
- ATP [cytosol] + H2O [cytosol] + L methionine R oxide [extracellular space] → ADP [cytosol] + H+ [cytosol] + Phosphate [cytosol] + L methionine R oxide [cytosol]. L methionine R oxide transport via ABC system, encoded by NZ_CP022464_2_1408 or (NZ_CP022464_2_2325 and NZ_CP022464_2_2326 and NZ_CP022464_2_2327).
- ATP [cytosol] + H2O [cytosol] + Magnesium [extracellular space] → ADP [cytosol] + H+ [cytosol] + Magnesium [cytosol] + Phosphate [cytosol]. Magnesium transport via ABC system (EC 3.6.3.2), encoded by NZ_CP022464_2_1039.
- Magnesium [extracellular space] → Magnesium [cytosol]. Magnesium transport in/out via permease (no H+), encoded by NZ_CP022464_2_2389 or NZ_CP022464_2_4331.
- ATP [cytosol] + H2O [cytosol] + Mn2+ [extracellular space] → ADP [cytosol] + H+ [cytosol] + Mn2+ [cytosol] + Phosphate [cytosol]. Manganese transport via ABC system (EC 3.6.3.35), encoded by NZ_CP022464_2_1789.
- Phosphoenolpyruvate [cytosol] + D-Mannitol [extracellular space] → D-Mannitol 1-phosphate [cytosol] + Pyruvate [cytosol]. Mannitol transport via PEP:Pyr PTS, encoded by NZ_CP022464_2_457 or (NZ_CP022464_2_3307 and NZ_CP022464_2_3516).
- H+ [extracellular space] + Mn2+ [extracellular space] → H+ [cytosol] + Mn2+ [cytosol]. Manganese transport in via proton symport, encoded by NZ_CP022464_2_1096.
- ATP [cytosol] + H2O [cytosol] + Molybdate [extracellular space] → ADP [cytosol] + H+ [cytosol] + Molybdate [cytosol] + Phosphate [cytosol]. Molybdate transport via ABC system (EC 3.6.3.29), encoded by NZ_CP022464_2_1572 or NZ_CP022464_2_5681 or (NZ_CP022464_2_1572 and NZ_CP022464_2_5683) or (NZ_CP022464_2_3962 and NZ_CP022464_2_5743) or (NZ_CP022464_2_5681 and NZ_CP022464_2_5683) or (NZ_CP022464_2_3960 and NZ_CP022464_2_3961 and NZ_CP022464_2_3962) or (NZ_CP022464_2_5681 and NZ_CP022464_2_5682 and NZ_CP022464_2_5683).
- ATP [cytosol] + H2O [cytosol] + Methanesulfonate [extracellular space] → ADP [cytosol] + H+ [cytosol] + Methanesulfonate [cytosol] + Phosphate [cytosol]. Methanesulfonate transport via ABC system, encoded by NZ_CP022464_2_1974 and NZ_CP022464_2_4998.
- 4 H+ [cytosol] + Sodium [cytosol] + Nicotinamide adenine dinucleotide - reduced [cytosol] + Ubiquinone-8 [cytosol] → Nicotinamide adenine dinucleotide [cytosol] + Ubiquinol-8 [cytosol] + 3 H+ [periplasm] + Sodium [periplasm]. NADH: quinone oxidoreductas, NQR-type, encoded by NZ_CP022464_2_2346.
- Sodium [cytosol] + 2 H+ [extracellular space] → 2 H+ [cytosol] + Sodium [extracellular space]. Sodium proton antiporter (H:NA is 2), encoded by NZ_CP022464_2_1814 or NZ_CP022464_2_2467.
- ATP [cytosol] + H2O [cytosol] + Nickel [extracellular space] → ADP [cytosol] + H+ [cytosol] + Nickel [cytosol] + Phosphate [cytosol]. Nickel transport via ABC system (EC 3.6.3.24), encoded by NZ_CP022464_2_2325 or (NZ_CP022464_2_4720 and NZ_CP022464_2_4722 and NZ_CP022464_2_628).
- H+ [periplasm] + Undecaprenyl diphosphate galactose-rhamnose-mannose-abequose-acetyl [cytosol] → H+ [cytosol] + Undecaprenyl diphosphate galactose-rhamnose-mannose-abequose-acetyl [periplasm]. O-antigen unit (O5) translocase, no gene assigned.
- Undecaprenyl diphosphate galactose-rhamnose-mannose-abequose-acetyl [periplasm] → Undecaprenyl diphosphate galactose-rhamnose-mannose-abequose-acetyl [extracellular space]. O-antigen unit (O5) translocase, no gene assigned.
- H+ [periplasm] + Octadecanoate (n-C18:0) [periplasm] → H+ [cytosol] + Octadecanoate (n-C18:0) [cytosol]. Octadecanoate transport via proton symport, no gene assigned.
- H+ [periplasm] + Octadecenoate (n-C18:1) [periplasm] → H+ [cytosol] + Octadecenoate (n-C18:1) [cytosol]. Octadecenoate transport via proton symport, no gene assigned.
- ATP [cytosol] + H2O [cytosol] + Phosphate [extracellular space] → ADP [cytosol] + H+ [cytosol] + 2 Phosphate [cytosol]. Phosphate transport via ABC system (EC 3.6.3.27), encoded by NZ_CP022464_2_4379 or NZ_CP022464_2_5668 or (NZ_CP022464_2_4379 and NZ_CP022464_2_4382) or (NZ_CP022464_2_5668 and NZ_CP022464_2_5669) or (NZ_CP022464_2_4379 and NZ_CP022464_2_5669 and NZ_CP022464_2_5670 and NZ_CP022464_2_5671) or (NZ_CP022464_2_5668 and NZ_CP022464_2_5669 and NZ_CP022464_2_5670 and NZ_CP022464_2_5671).
- 3 Sodium [extracellular space] + Phosphate [extracellular space] → 3 Sodium [cytosol] + Phosphate [cytosol]. Phosphate transport in/out via three Na+ symporter, encoded by NZ_CP022464_2_4183.
- ATP [cytosol] + H2O [cytosol] + L-Proline [extracellular space] → ADP [cytosol] + H+ [cytosol] + Phosphate [cytosol] + L-Proline [cytosol]. L-proline transport via ABC system, encoded by NZ_CP022464_2_3414.
- ATP [cytosol] + H2O [cytosol] + Putrescine [extracellular space] → ADP [cytosol] + H+ [cytosol] + Phosphate [cytosol] + Putrescine [cytosol]. Putrescine transport via ABC system (EC 3.6.3.31), encoded by NZ_CP022464_2_44 or (NZ_CP022464_2_1582 and NZ_CP022464_2_3685 and NZ_CP022464_2_5633) or (NZ_CP022464_2_5632 and NZ_CP022464_2_5633 and NZ_CP022464_2_5698) or (NZ_CP022464_2_1582 and NZ_CP022464_2_1583 and NZ_CP022464_2_3684 and NZ_CP022464_2_5632) or (NZ_CP022464_2_44 and NZ_CP022464_2_5632 and NZ_CP022464_2_5633 and NZ_CP022464_2_5634).
- H+ [extracellular space] + Riboflavin [extracellular space] → H+ [cytosol] + Riboflavin [cytosol]. Riboflavin transport in via proton symport, encoded by NZ_CP022464_2_935.
- ATP [cytosol] + H2O [cytosol] + L-Rhamnose [extracellular space] → ADP [cytosol] + H+ [cytosol] + Phosphate [cytosol] + L-Rhamnose [cytosol]. L-rhamnose transport (ATP-dependent), encoded by NZ_CP022464_2_1000 and NZ_CP022464_2_999.
- 3 H+ [cytosol] + Nicotinamide adenine dinucleotide [cytosol] + Ferredoxin (reduced form 4:2) [cytosol] → Nicotinamide adenine dinucleotide - reduced [cytosol] + 2 H+ [extracellular space] + Ferredoxin (oxidized form 4:2) [cytosol]. Ferredoxin:NAD oxidoreductase ( 2 protons traslocation), encoded by NZ_CP022464_2_2342 and NZ_CP022464_2_2343 and NZ_CP022464_2_2344 and NZ_CP022464_2_2345 and NZ_CP022464_2_2346 and NZ_CP022464_2_2347.
- Phosphoenolpyruvate [cytosol] + Salicin [extracellular space] → Pyruvate [cytosol] + Salicin 6-phosphate [cytosol]. Salicin transport via PEP:Pyr PTS, encoded by NZ_CP022464_2_2030 and NZ_CP022464_2_3307 and NZ_CP022464_2_3516.
- ATP [cytosol] + H2O [cytosol] + L-Serine [periplasm] → ADP [cytosol] + H+ [cytosol] + Phosphate [cytosol] + L-Serine [cytosol]. L-serine transport via ABC system (periplasm), encoded by NZ_CP022464_2_3926.
- H+ [extracellular space] + Sulfate [extracellular space] → H+ [cytosol] + Sulfate [cytosol]. Sulfate transport in via proton symport, encoded by NZ_CP022464_2_3286.
- ATP [cytosol] + H2O [cytosol] + Spermidine [extracellular space] → ADP [cytosol] + H+ [cytosol] + Phosphate [cytosol] + Spermidine [cytosol]. Spermidine transport via ABC system (EC 3.6.3.31), encoded by NZ_CP022464_2_44 or (NZ_CP022464_2_1582 and NZ_CP022464_2_3685 and NZ_CP022464_2_5633) or (NZ_CP022464_2_5631 and NZ_CP022464_2_5632 and NZ_CP022464_2_5634) or (NZ_CP022464_2_1582 and NZ_CP022464_2_1583 and NZ_CP022464_2_3684 and NZ_CP022464_2_5632) or (NZ_CP022464_2_44 and NZ_CP022464_2_5632 and NZ_CP022464_2_5633 and NZ_CP022464_2_5634).
- Sulfur [extracellular space] ⇌ Sulfur [cytosol]. Sulfur diffusion, spontaneous (no gene).
- Phosphoenolpyruvate [cytosol] + Sucrose [extracellular space] → Pyruvate [cytosol] + Sucrose 6-phosphate [cytosol]. Sucrose transport via PEP:Pyr PTS, encoded by NZ_CP022464_2_3365 or (NZ_CP022464_2_1660 and NZ_CP022464_2_3307 and NZ_CP022464_2_3516) or (NZ_CP022464_2_3127 and NZ_CP022464_2_3307 and NZ_CP022464_2_3516).
- ATP [cytosol] + H2O [cytosol] + Sucrose [periplasm] → ADP [cytosol] + H+ [cytosol] + Phosphate [cytosol] + Sucrose [cytosol]. Sucrose ABC transporter (periplasm), encoded by NZ_CP022464_2_859 and NZ_CP022464_2_913.
- ATP [cytosol] + H2O [cytosol] + Sulfate [extracellular space] → ADP [cytosol] + H+ [cytosol] + Phosphate [cytosol] + Sulfate [cytosol]. Sulfate transport via ABC system (EC 3.6.3.25), encoded by NZ_CP022464_2_1572 or NZ_CP022464_2_3683 or NZ_CP022464_2_5681 or NZ_CP022464_2_5698 or (NZ_CP022464_2_1572 and NZ_CP022464_2_5683) or (NZ_CP022464_2_5681 and NZ_CP022464_2_5683).
- Succinate [cytosol] + L-tartrate [extracellular space] ⇌ L-tartrate [cytosol] + Succinate [extracellular space]. Tartrate/succinate antiporter, no gene assigned.
- ATP [cytosol] + H2O [cytosol] + Taurine [extracellular space] → ADP [cytosol] + H+ [cytosol] + Phosphate [cytosol] + Taurine [cytosol]. Taurine transport via ABC system (EC 3.6.3.36), encoded by (NZ_CP022464_2_1974 and NZ_CP022464_2_4998) or (NZ_CP022464_2_1976 and NZ_CP022464_2_5009) or (NZ_CP022464_2_4744 and NZ_CP022464_2_4745 and NZ_CP022464_2_4746).
- ATP [cytosol] + H2O [cytosol] + Thiamin [extracellular space] → ADP [cytosol] + H+ [cytosol] + Phosphate [cytosol] + Thiamin [cytosol]. Thiamine transport via ABC system, encoded by NZ_CP022464_2_3280.
- H+ [extracellular space] + Thymidine [extracellular space] → H+ [cytosol] + Thymidine [cytosol]. Thymidine transport in via proton symport, encoded by NZ_CP022464_2_1270.
- ATP [cytosol] + H2O [cytosol] + Trehalose [extracellular space] → ADP [cytosol] + H+ [cytosol] + Phosphate [cytosol] + Trehalose [cytosol]. Trehalose  transport via ABC system, encoded by NZ_CP022464_2_2760 or (NZ_CP022464_2_3659 and NZ_CP022464_2_453 and NZ_CP022464_2_913).
- Phosphoenolpyruvate [cytosol] + Trehalose [extracellular space] → Pyruvate [cytosol] + Alpha,alpha'-Trehalose 6-phosphate [cytosol]. Trehalose transport via PEP:Pyr PTS (EC 2.7.1.69), encoded by NZ_CP022464_2_664 or (NZ_CP022464_2_3127 and NZ_CP022464_2_3307 and NZ_CP022464_2_3516).
- ATP [cytosol] + H2O [cytosol] + Thiosulfate [extracellular space] → ADP [cytosol] + H+ [cytosol] + Phosphate [cytosol] + Thiosulfate [cytosol]. Thiosulfate transport via ABC system (EC 3.6.3.25), encoded by NZ_CP022464_2_1572 or NZ_CP022464_2_3683 or NZ_CP022464_2_5681 or NZ_CP022464_2_5698 or (NZ_CP022464_2_1572 and NZ_CP022464_2_5683) or (NZ_CP022464_2_5681 and NZ_CP022464_2_5683).
- H+ [periplasm] + Tetradecanoate (n-C14:0) [periplasm] → H+ [cytosol] + Tetradecanoate (n-C14:0) [cytosol]. Tetradecanoate transport via proton symport, no gene assigned.
- H+ [extracellular space] + Uracil [extracellular space] → H+ [cytosol] + Uracil [cytosol]. Uracil transport in via proton symport, encoded by NZ_CP022464_2_3328 or NZ_CP022464_2_3330 or NZ_CP022464_2_5303.
- H+ [extracellular space] + Urate [extracellular space] ⇌ H+ [cytosol] + Urate [cytosol]. Urate permease, encoded by NZ_CP022464_2_1071 or NZ_CP022464_2_2076.
- ATP [cytosol] + H2O [cytosol] + L-Valine [extracellular space] → ADP [cytosol] + H+ [cytosol] + Phosphate [cytosol] + L-Valine [cytosol]. L-valine transport via ABC system, encoded by (NZ_CP022464_2_1536 and NZ_CP022464_2_1538 and NZ_CP022464_2_1539 and NZ_CP022464_2_1587) or (NZ_CP022464_2_1309 and NZ_CP022464_2_1310 and NZ_CP022464_2_1311 and NZ_CP022464_2_2722 and NZ_CP022464_2_2723).
- H+ [extracellular space] + L-Valine [extracellular space] ⇌ H+ [cytosol] + L-Valine [cytosol]. L valine reversible transport via proton symport, encoded by NZ_CP022464_2_1010 or NZ_CP022464_2_1392 or (NZ_CP022464_2_1391 and NZ_CP022464_2_1392).
- H+ [extracellular space] + Xanthine [extracellular space] → H+ [cytosol] + Xanthine [cytosol]. Xanthine transport in via proton symport, encoded by NZ_CP022464_2_1359 or NZ_CP022464_2_2076 or NZ_CP022464_2_3827.
- ATP [cytosol] + H2O [cytosol] + Xylotriose [extracellular space] → ADP [cytosol] + H+ [cytosol] + Phosphate [cytosol] + Xylotriose [cytosol]. Xylotriose ABC transport, encoded by NZ_CP022464_2_4993 and NZ_CP022464_2_4995.
- ATP [cytosol] + H2O [cytosol] + D-Xylose [extracellular space] → ADP [cytosol] + H+ [cytosol] + Phosphate [cytosol] + D-Xylose [cytosol]. D-xylose transport via ABC system, encoded by (NZ_CP022464_2_1000 and NZ_CP022464_2_2419) or (NZ_CP022464_2_4993 and NZ_CP022464_2_4995) or (NZ_CP022464_2_1820 and NZ_CP022464_2_2447 and NZ_CP022464_2_3603) or (NZ_CP022464_2_3659 and NZ_CP022464_2_453 and NZ_CP022464_2_913) or (NZ_CP022464_2_3914 and NZ_CP022464_2_4859 and NZ_CP022464_2_4863).
- ATP [cytosol] + H2O [cytosol] + Xylan (4 backbone units, 1 glcur side chain) [extracellular space] → ADP [cytosol] + H+ [cytosol] + Phosphate [cytosol] + Xylan (4 backbone units, 1 glcur side chain) [cytosol]. Oligo-xylan ABC transport, encoded by (NZ_CP022464_2_1000 and NZ_CP022464_2_2419) or (NZ_CP022464_2_4993 and NZ_CP022464_2_4995).
- ATP [cytosol] + H2O [cytosol] + Xylobiose [extracellular space] → ADP [cytosol] + H+ [cytosol] + Phosphate [cytosol] + Xylobiose [cytosol]. Xylobiose ABC transport, encoded by NZ_CP022464_2_4993 and NZ_CP022464_2_4995.
- ATP [cytosol] + H2O [cytosol] + Zinc [extracellular space] → ADP [cytosol] + H+ [cytosol] + Phosphate [cytosol] + Zinc [cytosol]. Zinc transport via ABC system (EC 3.6.3.5), encoded by NZ_CP022464_2_1789 or NZ_CP022464_2_1790 or NZ_CP022464_2_2606 or (NZ_CP022464_2_1788 and NZ_CP022464_2_5581).
- ATP [cytosol] + H2O [cytosol] + R Acetoin [extracellular space] → ADP [cytosol] + H+ [cytosol] + Phosphate [cytosol] + R Acetoin [cytosol]. Acetoin transport via ABC system, encoded by NZ_CP022464_2_2358 and NZ_CP022464_2_3237 and NZ_CP022464_2_3899.
- ATP [cytosol] + H2O [cytosol] + R Acetoin [cytosol] → ADP [cytosol] + H+ [cytosol] + Phosphate [cytosol] + R Acetoin [extracellular space]. Acetoin efflux  via ABC system, encoded by NZ_CP022464_2_2358 and NZ_CP022464_2_3237 and NZ_CP022464_2_3899.
- Formate [extracellular space] + H+ [extracellular space] → Formate [cytosol] + H+ [cytosol]. Formate transport in via proton symport, encoded by NZ_CP022464_2_4704.
- Formate [cytosol] → Formate [extracellular space]. Formate transport via diffusion, encoded by NZ_CP022464_2_4704.
- ATP [cytosol] + H2O [cytosol] + D-Ribose [extracellular space] → ADP [cytosol] + H+ [cytosol] + Phosphate [cytosol] + D-Ribose [cytosol]. D-ribose transport via ABC system (EC 3.6.3.17), encoded by (NZ_CP022464_2_1820 and NZ_CP022464_2_4429 and NZ_CP022464_2_776) or (NZ_CP022464_2_3659 and NZ_CP022464_2_453 and NZ_CP022464_2_913) or (NZ_CP022464_2_1820 and NZ_CP022464_2_2315 and NZ_CP022464_2_515 and NZ_CP022464_2_516) or (NZ_CP022464_2_2315 and NZ_CP022464_2_2316 and NZ_CP022464_2_2317 and NZ_CP022464_2_2318) or (NZ_CP022464_2_2315 and NZ_CP022464_2_2446 and NZ_CP022464_2_4179 and NZ_CP022464_2_4429) or (NZ_CP022464_2_3916 and NZ_CP022464_2_3917 and NZ_CP022464_2_3918 and NZ_CP022464_2_3919).
- ATP [cytosol] + H2O [cytosol] + D-Ribose [cytosol] → ADP [cytosol] + H+ [cytosol] + Phosphate [cytosol] + D-Ribose [extracellular space]. D ribose transport out via ABC system, encoded by NZ_CP022464_2_2315 and NZ_CP022464_2_2316 and NZ_CP022464_2_2317 and NZ_CP022464_2_2318.

Genes: NZ_CP022464_2_3302, NZ_CP022464_2_3307, NZ_CP022464_2_3516, NZ_CP022464_2_2358, NZ_CP022464_2_3237, NZ_CP022464_2_3899, NZ_CP022464_2_1536, NZ_CP022464_2_1538, NZ_CP022464_2_1539, NZ_CP022464_2_1587, NZ_CP022464_2_1309, NZ_CP022464_2_1310, NZ_CP022464_2_1311, NZ_CP022464_2_2722, NZ_CP022464_2_2723, NZ_CP022464_2_4001, NZ_CP022464_2_2150, NZ_CP022464_2_792, NZ_CP022464_2_1075, NZ_CP022464_2_2005, NZ_CP022464_2_642, NZ_CP022464_2_4516, NZ_CP022464_2_2030, NZ_CP022464_2_4366, NZ_CP022464_2_1007, NZ_CP022464_2_468, NZ_CP022464_2_141, NZ_CP022464_2_5638, NZ_CP022464_2_2960, NZ_CP022464_2_4396, NZ_CP022464_2_3280, NZ_CP022464_2_3414, NZ_CP022464_2_1775, NZ_CP022464_2_5058, NZ_CP022464_2_5056, NZ_CP022464_2_5057, NZ_CP022464_2_693, NZ_CP022464_2_1283, NZ_CP022464_2_3126, NZ_CP022464_2_1270, NZ_CP022464_2_2221, NZ_CP022464_2_3732, NZ_CP022464_2_505, NZ_CP022464_2_3534, NZ_CP022464_2_965, NZ_CP022464_2_966, NZ_CP022464_2_967, NZ_CP022464_2_2184, NZ_CP022464_2_4914, NZ_CP022464_2_1570, NZ_CP022464_2_54, NZ_CP022464_2_4920, NZ_CP022464_2_4921, NZ_CP022464_2_1846, NZ_CP022464_2_2606, NZ_CP022464_2_351, NZ_CP022464_2_353, NZ_CP022464_2_1847, NZ_CP022464_2_1945, NZ_CP022464_2_4704, NZ_CP022464_2_1363, NZ_CP022464_2_4328, NZ_CP022464_2_2067, NZ_CP022464_2_2068, NZ_CP022464_2_1159, NZ_CP022464_2_952, NZ_CP022464_2_3541, NZ_CP022464_2_3664, NZ_CP022464_2_2511, NZ_CP022464_2_2760, NZ_CP022464_2_3659, NZ_CP022464_2_3068, NZ_CP022464_2_3069, NZ_CP022464_2_2164, NZ_CP022464_2_626, NZ_CP022464_2_968, NZ_CP022464_2_4325, NZ_CP022464_2_4324, NZ_CP022464_2_4326, NZ_CP022464_2_453, NZ_CP022464_2_913, NZ_CP022464_2_2676, NZ_CP022464_2_1896, NZ_CP022464_2_1322, NZ_CP022464_2_3304, NZ_CP022464_2_890, NZ_CP022464_2_4368, NZ_CP022464_2_3089, NZ_CP022464_2_4905, NZ_CP022464_2_4906, NZ_CP022464_2_525, NZ_CP022464_2_526, NZ_CP022464_2_527, NZ_CP022464_2_3090, NZ_CP022464_2_3620, NZ_CP022464_2_5606, NZ_CP022464_2_4926, NZ_CP022464_2_3926, NZ_CP022464_2_5364, NZ_CP022464_2_3845, NZ_CP022464_2_425, NZ_CP022464_2_1074, NZ_CP022464_2_1488, NZ_CP022464_2_2004, NZ_CP022464_2_426, NZ_CP022464_2_428, NZ_CP022464_2_4949, NZ_CP022464_2_2173, NZ_CP022464_2_3792, NZ_CP022464_2_452, NZ_CP022464_2_884, NZ_CP022464_2_2054, NZ_CP022464_2_4465, NZ_CP022464_2_1010, NZ_CP022464_2_1392, NZ_CP022464_2_1391, NZ_CP022464_2_5108, NZ_CP022464_2_930, NZ_CP022464_2_5331, NZ_CP022464_2_5332, NZ_CP022464_2_5333, NZ_CP022464_2_5327, NZ_CP022464_2_4397, NZ_CP022464_2_3242, NZ_CP022464_2_3243, NZ_CP022464_2_3244, NZ_CP022464_2_1974, NZ_CP022464_2_4998, NZ_CP022464_2_1090, NZ_CP022464_2_3745, NZ_CP022464_2_1367, NZ_CP022464_2_570, NZ_CP022464_2_821, NZ_CP022464_2_865, NZ_CP022464_2_459, NZ_CP022464_2_460, NZ_CP022464_2_1408, NZ_CP022464_2_2325, NZ_CP022464_2_2326, NZ_CP022464_2_2327, NZ_CP022464_2_1039, NZ_CP022464_2_2389, NZ_CP022464_2_4331, NZ_CP022464_2_1789, NZ_CP022464_2_457, NZ_CP022464_2_1096, NZ_CP022464_2_1572, NZ_CP022464_2_5681, NZ_CP022464_2_5683, NZ_CP022464_2_3962, NZ_CP022464_2_5743, NZ_CP022464_2_3960, NZ_CP022464_2_3961, NZ_CP022464_2_5682, NZ_CP022464_2_2346, NZ_CP022464_2_1814, NZ_CP022464_2_2467, NZ_CP022464_2_4720, NZ_CP022464_2_4722, NZ_CP022464_2_628, NZ_CP022464_2_4379, NZ_CP022464_2_5668, NZ_CP022464_2_4382, NZ_CP022464_2_5669, NZ_CP022464_2_5670, NZ_CP022464_2_5671, NZ_CP022464_2_4183, NZ_CP022464_2_44, NZ_CP022464_2_1582, NZ_CP022464_2_3685, NZ_CP022464_2_5633, NZ_CP022464_2_5632, NZ_CP022464_2_5698, NZ_CP022464_2_1583, NZ_CP022464_2_3684, NZ_CP022464_2_5634, NZ_CP022464_2_1820, NZ_CP022464_2_4429, NZ_CP022464_2_776, NZ_CP022464_2_2315, NZ_CP022464_2_515, NZ_CP022464_2_516, NZ_CP022464_2_2316, NZ_CP022464_2_2317, NZ_CP022464_2_2318, NZ_CP022464_2_2446, NZ_CP022464_2_4179, NZ_CP022464_2_3916, NZ_CP022464_2_3917, NZ_CP022464_2_3918, NZ_CP022464_2_3919, NZ_CP022464_2_935, NZ_CP022464_2_1000, NZ_CP022464_2_999, NZ_CP022464_2_2342, NZ_CP022464_2_2343, NZ_CP022464_2_2344, NZ_CP022464_2_2345, NZ_CP022464_2_2347, NZ_CP022464_2_3286, NZ_CP022464_2_5631, NZ_CP022464_2_3365, NZ_CP022464_2_1660, NZ_CP022464_2_3127, NZ_CP022464_2_859, NZ_CP022464_2_3683, NZ_CP022464_2_1976, NZ_CP022464_2_5009, NZ_CP022464_2_4744, NZ_CP022464_2_4745, NZ_CP022464_2_4746, NZ_CP022464_2_664, NZ_CP022464_2_3328, NZ_CP022464_2_3330, NZ_CP022464_2_5303, NZ_CP022464_2_1071, NZ_CP022464_2_2076, NZ_CP022464_2_1359, NZ_CP022464_2_3827, NZ_CP022464_2_4993, NZ_CP022464_2_4995, NZ_CP022464_2_2419, NZ_CP022464_2_2447, NZ_CP022464_2_3603, NZ_CP022464_2_3914, NZ_CP022464_2_4859, NZ_CP022464_2_4863, NZ_CP022464_2_1790, NZ_CP022464_2_1788, NZ_CP022464_2_5581

Subsystem: Transport